Ubiquinone and other terpenoid-quinone biosynthesis in Escherichia coli ATCC 25922
Subsystem of AGORA2 Escherichia coli ATCC 25922, a genome-scale metabolic model of Escherichia coli ATCC 25922, version 2.01. It holds 28 reactions and 18 genes.

1. oxidoreductase, EC 1.14.13.-
   2-Octaprenyl-3-methyl-6-methoxy-1,4-benzoquinone + NADPH + O2 => H2O + NADP+ + 2-Octaprenyl-3-methyl-5-hydroxy-6-methoxy-1,4-benzoquinone  (cytosol)
   Genes: 1322345.3.3382_16.peg
   MetaNetX MNXR60025

2. 3-demethylubiquinone-9 3-o-methyltransferase, EC 2.1.1.64
   S-Adenosyl-L-methionine + 2-Octaprenyl-3-methyl-5-hydroxy-6-methoxy-1,4-benzoquinone <=> S-Adenosyl-L-homocysteine + Ubiquinone-8  (cytosol)
   Genes: 1322345.3.1315_11.peg or 1322345.3.1315_11.peg or 1322345.3.1679_11.peg or 1322345.3.1679_11.peg
   MetaNetX MNXR85363

3. S-adenosylmethione,2-demthylmenaquinone methyltransferase (menaquinone 7)
   S-Adenosyl-L-homocysteine + Menaquinol 7 + NADP+ => 2-Demethylmenaquinone 7 + S-Adenosyl-L-methionine + NADPH  (cytosol)
   MetaNetX MNXR93929

4. 1,4-dihydroxy-2-naphthoate polyprenyltransferase, EC 2.5.1.74
   2-Demethylmenaquinone 7 + CO2 + NADH + Diphosphate => 1,4-Dihydroxy-2-naphthoate + all-trans-Heptaprenyl diphosphate + NAD+  (cytosol)
   MetaNetX MNXR79883

5. 1,4-dihydroxy-2-naphthoate octaprenyltransferase
   1,4-Dihydroxy-2-naphthoate + all-trans-Octaprenyl diphosphate => 2-Demethylmenaquinone 8 + CO2 + H+ + Diphosphate  (cytosol)
   Genes: 1322345.3.3042.peg

6. S-adenosylmethione:2-demthylmenaquinone methyltransferase (menaquinone 8)
   2-Demethylmenaquinone 8 + S-Adenosyl-L-methionine <=> S-Adenosyl-L-homocysteine + H+ + Menaquinone 8  (cytosol)
   Genes: 1322345.3.1120.peg
   MetaNetX MNXR68360

7. 1,4-dihydroxy-2-naphthoate octaprenyltransferase, EC 2.5.1.74
   1,4-Dihydroxy-2-naphthoate + H+ + all-trans-Octaprenyl diphosphate => 2-Demethylmenaquinol 8 + CO2 + Diphosphate  (cytosol)
   MetaNetX MNXR55224

8. S-adenosylmethione:2-demthylmenaquinole methyltransferase (menaquinone 8), EC 2.1.1.163
   2-Demethylmenaquinol 8 + S-Adenosyl-L-methionine => S-Adenosyl-L-homocysteine + H+ + Menaquinol 8  (cytosol)
   MetaNetX MNXR710

9. 3-Dimethylubiquinonol 3-methyltransferase, EC 2.1.1.64
   2-Octaprenyl-3-methyl-5-hydroxy-6-methoxy-1,4-benzoquinol + S-Adenosyl-L-methionine => S-Adenosyl-L-homocysteine + H+ + Ubiquinol-8  (cytosol)
   MetaNetX MNXR1632

10. 2-octaprenyl-6-hydroxyphenol methylase, EC 2.1.1.222, 2.1.1.64
   2-Octaprenyl-6-hydroxyphenol + S-Adenosyl-L-methionine => 2-Octaprenyl-6-methoxyphenol + S-Adenosyl-L-homocysteine + H+  (cytosol)
   Genes: 1322345.3.1315_11.peg or 1322345.3.1315_11.peg or 1322345.3.1679_11.peg or 1322345.3.1679_11.peg
   MetaNetX MNXR3953

11. 2-octaprenyl-6-methoxyphenol hydroxylase, EC 1.14.13.-
   2-Octaprenyl-6-methoxyphenol + O2 => 2-Octaprenyl-6-methoxy-1,4-benzoquinone + H2O  (cytosol)
   Genes: 1322345.3.4683.peg
   MetaNetX MNXR80794

12. 2-octaprenyl-6-methoxyphenol hydroxylase (anaerobic), EC 1.14.13.-
   2-Octaprenyl-6-methoxyphenol + 2 ATP + 3 H2O + NAD+ => 2-Octaprenyl-6-methoxy-1,4-benzoquinol + 2 ADP + 3 H+ + NADH + 2 phosphate  (cytosol)

13. 2-Octaprenyl-6-methoxy-benzoquinol methylase, EC 2.1.1.201
   2-Octaprenyl-6-methoxy-1,4-benzoquinol + S-Adenosyl-L-methionine => 2-Octaprenyl-3-methyl-6-methoxy- 1,4-benzoquinol + S-Adenosyl-L-homocysteine + H+  (cytosol)
   MetaNetX MNXR69584

14. 2-Octaprenyl-3-methyl-6-methoxy-1,4-benzoquinol hydroxylase (anaerobic), EC 1.14.13.-
   2-Octaprenyl-3-methyl-6-methoxy- 1,4-benzoquinol + 2 ATP + 3 H2O + NAD+ => 2-Octaprenyl-3-methyl-5-hydroxy-6-methoxy-1,4-benzoquinol + 2 ADP + 3 H+ + NADH + 2 phosphate  (cytosol)
   MetaNetX MNXR69587

15. Chorismate pyruvate lyase, EC 4.1.3.40
   chorismate => 4-hydroxybenzoate + Pyruvate  (cytosol)
   Genes: 1322345.3.3782_1.peg
   MetaNetX MNXR1161

16. Hydroxybenzoate octaprenyltransferase, EC 2.5.1.39
   4-hydroxybenzoate + all-trans-Octaprenyl diphosphate => 3-Octaprenyl-4-hydroxybenzoate + Diphosphate  (cytosol)
   Genes: 1322345.3.3783_4.peg
   MetaNetX MNXR55621

17. Octaprenyl-hydroxybenzoate decarboxylase, EC 4.1.1.-
   3-Octaprenyl-4-hydroxybenzoate + H+ => 2-Octaprenylphenol + CO2  (cytosol)
   Genes: 1322345.3.1128_6.peg
   MetaNetX MNXR3978

18. R04987, EC 1.14.13.-
   2-Octaprenylphenol + H+ + NADPH + O2 => 2-Octaprenyl-6-hydroxyphenol + H2O + NADP+  (cytosol)
   Genes: 1322345.3.4682.peg
   MetaNetX MNXR15867

19. 2-Octaprenylphenol hydroxylase (anaerobic)
   2-Octaprenylphenol + 2 ATP + 3 H2O + NAD+ => 2-Octaprenyl-6-hydroxyphenol + 2 ADP + 3 H+ + NADH + 2 phosphate  (cytosol)
   MetaNetX MNXR3981

20. 2 succinyl 6 hydroxy 2 4 cyclohexadiene 1 carboxylate synthase, EC 4.2.99.20, 2.2.1.9
   2-Oxoglutarate + H+ + Isochorismate <=> 2-Succinyl-6-hydroxy-2,4-cyclohexadiene-1-carboxylate + CO2 + Pyruvate  (cytosol)
   MetaNetX MNXR27537

21. O-succinylbenzoate-CoA synthase, EC 4.2.1.-
   2-Succinyl-6-hydroxy-2,4-cyclohexadiene-1-carboxylate => H2O + o-Succinylbenzoate  (cytosol)
   Genes: 1322345.3.1710.peg
   MetaNetX MNXR4945

22. o-succinylbenzoate-CoA ligase, EC 6.2.1.26
   ATP + CoA + o-Succinylbenzoate => AMP + Diphosphate + O-Succinylbenzoyl-CoA  (cytosol)
   Genes: 1322345.3.1709.peg
   MetaNetX MNXR4944

23. 1,4-dihydroxy-2-naphthoyl-CoA synthase
   H+ + O-Succinylbenzoyl-CoA => 1,4-Dihydroxy-2-naphthoyl-CoA + H2O  (cytosol)
   Genes: DR76_RS00975

24. 1,4-dihydroxy-2-naphthoyl-CoA hydrolase
   1,4-Dihydroxy-2-naphthoyl-CoA + H2O => CoA + 1,4-Dihydroxy-2-naphthoate + H+  (cytosol)
   Genes: 1322345.3.2205.peg

25. naphthoate synthase, EC 4.1.3.36
   O-Succinylbenzoyl-CoA => CoA + 1,4-Dihydroxy-2-naphthoate  (cytosol)
   Genes: 1322345.3.1711.peg
   MetaNetX MNXR3857

26. isochorismate synthase, EC 5.4.99.6
   chorismate <=> Isochorismate  (cytosol)
   Genes: 1322345.3.1714.peg
   MetaNetX MNXR3070

27. 2-succinyl-5-enolpyruvyl-6-hydroxy-3-cyclohexene-1-carboxylic-acid synthase, EC 2.2.1.9
   2-Oxoglutarate + H+ + Isochorismate => 2-Succinyl-5-enolpyruvyl-6-hydroxy-3-cyclohexene-1-carboxylate + CO2  (cytosol)
   Genes: 1322345.3.1713.peg
   MetaNetX MNXR57284

28. 2-succinyl-6-hydroxy-2,4-cyclohexadiene-1-carboxylate synthase, EC 4.2.99.20
   2-Succinyl-5-enolpyruvyl-6-hydroxy-3-cyclohexene-1-carboxylate => 2-Succinyl-6-hydroxy-2,4-cyclohexadiene-1-carboxylate + Pyruvate  (cytosol)
   Genes: 1322345.3.1712.peg
   MetaNetX MNXR57288

Genes: 1322345.3.3382_16.peg, 1322345.3.4683.peg, 1322345.3.1120.peg, 1322345.3.3782_1.peg, 1322345.3.3042.peg, DR76_RS00975, 1322345.3.1315_11.peg, 1322345.3.1679_11.peg, 1322345.3.3783_4.peg, 1322345.3.1714.peg, 1322345.3.2205.peg, 1322345.3.4682.peg, 1322345.3.1711.peg, 1322345.3.1128_6.peg, 1322345.3.1713.peg, 1322345.3.1712.peg, 1322345.3.1709.peg, 1322345.3.1710.peg